Fructose and mannose metabolism in Marvinbryantia formatexigens
Subsystem of Marvinbryantia_formatexigens_I_52_DSM_14469 (opencobra/cobratoolbox), a genome-scale metabolic model of Marvinbryantia formatexigens. It holds 9 reactions and 11 genes.

1. D-Fructose 1-phosphate D-glyceraldehyde-3-phosphate-lyase (FBA2), EC 4.1.2.13
   D-Fructose 1-phosphate <=> D-Glyceraldehyde + Dihydroxyacetone phosphate  (cytosol)
   Genes: 478749.5.peg.1172 or 478749.5.peg.2466 or 478749.5.peg.704

2. Rhamnulose-1-phosphate aldolase (RMPA), EC 4.1.2.19
   L-Rhamnulose 1-phosphate <=> Dihydroxyacetone phosphate + (S)-lactaldehyde  (cytosol)
   Genes: 478749.5.peg.1404

3. hexokinase (D-mannose:ATP) (HEX4), EC 2.7.1.1, 2.7.1.7
   ATP + D-Mannose => proton + ADP + D-Mannose 6-phosphate  (cytosol)

4. mannose-6-phosphate isomerase (MAN6PI), EC 5.3.1.8
   D-Mannose 6-phosphate <=> D-Fructose 6-phosphate  (cytosol)
   Genes: 478749.5.peg.1956

5. phosphomannomutase (PMANM), EC 5.4.2.8
   D-Mannose 1-phosphate <=> D-Mannose 6-phosphate  (cytosol)
   Genes: 478749.5.peg.2100

6. L-rhamnose isomerase (RMI), EC 5.3.1.14
   L-Rhamnose <=> L-Rhamnulose  (cytosol)
   Genes: 478749.5.peg.1405

7. rhamnulokinase (RMK), EC 2.7.1.5
   ATP + L-Rhamnulose => proton + ADP + L-Rhamnulose 1-phosphate  (cytosol)
   Genes: 478749.5.peg.1406

8. D-sorbitol dehydrogenase (D-fructose producing) (SBTD_D2), EC 1.1.1.14, 1.1.1.15
   Nicotinamide adenine dinucleotide + D-glucitol => proton + Nicotinamide adenine dinucleotide - reduced + D-Fructose  (cytosol)
   Genes: 478749.5.peg.10 and 478749.5.peg.4207

9. hexokinase (D-fructose:ATP) (HEX7), EC 2.7.1.1, 2.7.1.4
   ATP + D-Fructose => proton + ADP + D-Fructose 6-phosphate  (cytosol)
   Genes: 478749.5.peg.3241

Genes: 478749.5.peg.1172, 478749.5.peg.2466, 478749.5.peg.704, 478749.5.peg.3241, 478749.5.peg.1956, 478749.5.peg.2100, 478749.5.peg.1405, 478749.5.peg.1406, 478749.5.peg.1404, 478749.5.peg.10, 478749.5.peg.4207